AGORA2 Cutibacterium acnes HL002PA1: Sphingolipid metabolism
Organism: Cutibacterium acnes HL002PA1
11 reactions and 10 genes.

reaction | equation | compartment | EC | gene rule | PMID
N-Acetyl-D-galactosaminyl-(N-acetylneuraminyl)-D-galactosyl-D-glucosylceramide Hydrolase | N-Acetyl-D-galactosaminyl-1,4-beta-N-acetylneuraminyl-2,3-alpha-D- galactosyl-1,4-beta-D-glucosylceramide + H2O <=> N-acetylneuraminate + GA2 | cytosol | - | HMPREF9613_RS04230 | -
(N-Acetylneuraminyl)-D-galactosyl-D-glucosylceramide hydrolase | beta-D-Galactosyl-1,4-beta-D-glucosylceramide + N-acetylneuraminate <=> alpha-N-acetylneuraminosyl-(2->3)-beta-D-galactosyl-(1->4)-beta-D-glucosylceramide(1-) + H2O | cytosol | - | HMPREF9613_RS04230 | -
beta-D-Galactosyl-1,4-beta-D-glucosylceramide galactohydrolase | beta-D-Galactosyl-1,4-beta-D-glucosylceramide + H2O <=> D-Galactose + D-glucosyl-N-acylsphingosine | cytosol | - | HMPREF9613_RS01775 or WP_002525147.1 or HMPREF9613_RS01770 or HMPREF9613_RS02320 or WP_002529438.1 | -
beta-D-Galactosyl-1,4-beta-D-glucosylceramide galactohydrolase | beta-D-Galactosyl-1,4-beta-D-glucosylceramide + H2O <=> beta D-Galactose + D-glucosyl-N-acylsphingosine | cytosol | - | WP_002525147.1 or HMPREF9613_RS01775 or HMPREF9613_RS01770 or HMPREF9613_RS02320 or WP_002529438.1 | -
Phosphatidate Phosphatase | ceramide 1-phosphate(2-) + H2O => N-acylsphingosine + phosphate | cytosol | 3.1.3.4 | WP_032500099.1 | -
Phosphatidate Phosphatase | H2O + sphingosine 1-phosphate(1-) => phosphate + sphingosine(1+) | cytosol | 3.1.3.4 | WP_032500099.1 | -
Sphingomyelin Phosphodiesterase | H2O + sphingomyelin betaine => choline phosphate(1-) + N-acylsphingosine + H+ | cytosol | 3.1.4.12 | HMPREF9613_RS02545 or HMPREF9613_RS02540 | -
S-Adenosyl-L-Methionine:Phosphodimethylethanolamine N-Methyltransferase | Phosphodimethylethanolamine + S-Adenosyl-L-methionine <=> S-Adenosyl-L-homocysteine + choline phosphate(1-) | cytosol | 2.1.1.103 | WP_002515085.1 | -
S-Adenosyl-L-Methionine:Methylethanolamine Phosphate N-Methyltransferase | N-methylethanolaminium phosphate(1-) + S-Adenosyl-L-methionine <=> Phosphodimethylethanolamine + S-Adenosyl-L-homocysteine + 2 H+ | cytosol | 2.1.1.103 | WP_002515085.1 | -
Sialidase, Cytosol (Neu2) | N-acetylneuraminosyl-D-galactosyl-N-acetyl-D-galactosaminyl-(N-acetylneuraminosyl)-D-galactosyl-D-glucosylceramide dianion + H2O => N-acetylneuraminate + ganglioside GM1 | cytosol | - | HMPREF9613_RS04230 | -
3-Sn-Phosphatidate Phosphohydrolase Sphingolipid Metabolism | H2O + (2S,3R)-2-azaniumyl-3-hydroxyoctadecyl phosphate => phosphate + sphinganine(1+) | cytosol | 3.1.3.4 | WP_032500099.1 | -